Tetrahydrobiopterin metabolism in Escherichia coli KTE157
Subsystem of AGORA2 Escherichia coli KTE157, a genome-scale metabolic model of Escherichia coli KTE157, version 2.01. It holds 3 reactions and 2 genes.

- 6,7-dihydrobiopterin + proton + Nicotinamide adenine dinucleotide - reduced -> Nicotinamide adenine dinucleotide + 5,6,7,8-tetrahydrobiopterin in the cytosol. 6, 7-Dihydropteridine Reductase (EC 1.5.1.34), encoded by WKC_RS21095.
- GTP + Water -> 7,8-dihydroneopterin 3-triphosphate(4-) + Formate + proton in the cytosol. GTP Cyclohydrolase I (EC 3.5.4.16), encoded by 1169394.3.2229_1.peg.
- 6,7-dihydrobiopterin + proton + Nicotinamide adenine dinucleotide phosphate - reduced -> Nicotinamide adenine dinucleotide phosphate + 5,6,7,8-tetrahydrobiopterin in the cytosol. NADPH:6, 7-Dihydropteridine Oxidoreductase Ec:1.5.1.34, encoded by WKC_RS21095.

Genes: WKC_RS21095, 1169394.3.2229_1.peg